53346.53 (emmamglass/PATHGENN): Arginine and proline metabolism
Organism: Enterococcus mundtii
22 reactions and 25 genes.
The model file names no subsystems; reactions are grouped by the subsystem or pathway that their identifiers have in BiGG, VMH, KEGG or MetaCyc, so a group may be only a fragment of its pathway.
Gene identifiers with a prefix, such as emu:EMQU_1427, appear to be sequence matches in KEGG and can belong to other species.

1. 4-Guanidinobutanamide amidohydrolase (rxn38142_c), EC 3.5.1.4
   4-Guanidinobutanamide + H2O => 4-Guanidinobutanoate + NH3  (cytosol)
   Genes: emu:EMQU_1427 or lagg:B0E33_10030

2. L-Arginine:4-Aminobutanoate Amidinotransferase (rxn01461_c), EC 2.1.4.1
   L-Arginine + GABA <=> 4-Guanidinobutanoate + Ornithine  (cytosol)
   Genes: mes:Meso_2108

3. L-Ornithine Ammonia-Lyase (Cyclizing; L-Proline-Forming) (rxn00471_c), EC 4.3.1.12
   Ornithine => L-Proline + NH3  (cytosol)
   Genes: car:cauri_1343 or emu:EMQU_2065

4. 1-pyrroline-5-carboxylate reductase (rxn38909_c), EC 1.5.1.2
   NADP + L-Proline <=> 1-Pyrroline-5-carboxylate + NADPH + 2 H+  (cytosol)
   Genes: emu:EMQU_2746 or fpla:A4U99_07255

5. 1-pyrroline-5-carboxylate reductase (rxn38910_c), EC 1.5.1.2
   NAD + L-Proline <=> NADH + 2 H+ + 1-Pyrroline-5-carboxylate  (cytosol)
   Genes: emu:EMQU_2746 or fpla:A4U99_07255

6. Carbamoyl-phosphate:L-ornithine carbamoyltransferase (rxn28051_c), EC 2.1.3.3
   Ornithine + Carbamoylphosphate => Citrulline + Phosphate + H+  (cytosol)
   Genes: emu:EMQU_1696 or csci:HDCHBGLK_00892

7. N4-Acetylaminobutanal:NAD+ oxidoreductase (rxn33696_c), EC 1.2.1.3
   N4-Acetylaminobutanal + H2O + NAD <=> 4-Acetamidobutanoate + NADH + 2 H+  (cytosol)
   Genes: emu:EMQU_0481

8. Amino-Acid N-Acetyltransferase (rxn33610_c), EC 2.3.1.1
   Acetyl-CoA + L-Glutamate => N-Acetyl-L-glutamate + CoA + H+  (cytosol)
   Genes: aex:Astex_3822 or tdn:Suden_1075 or ppsc:EHS13_18410 or dsy:DSY1415

9. Acetyl-Coa:Putrescine N-Acetyltransferase (rxn00855_c), EC 2.3.1.57
   Putrescine + Acetyl-CoA => N-Acetylputrescine + CoA + H+  (cytosol)
   Genes: vhl:BME96_02575 or van:VAA_01303

10. HPROa (rxn30397_c), EC 1.5.1.2
   trans-4-Hydroxy-L-proline + NAD <=> 3-Hydroxy-L-1-pyrroline-5-carboxylate + NADH + 2 H+  (cytosol)
   Genes: emu:EMQU_2746 or fpla:A4U99_07255

11. L-hydroxyproline dehydrogenase (NADP) (rxn30398_c), EC 1.5.1.2
   NADP + trans-4-Hydroxy-L-proline <=> NADPH + 2 H+ + 3-Hydroxy-L-1-pyrroline-5-carboxylate  (cytosol)
   Genes: emu:EMQU_2746 or fpla:A4U99_07255

12. ARGININE-DEIMINASE-RXN (rxn33448_c), EC 3.5.3.6
   H2O + L-Arginine => NH3 + Citrulline  (cytosol)
   Genes: emu:EMQU_1697

13. putrescine:pyruvate aminotransferase (rxn14077_c), EC 2.6.1.-, 2.6.1.113, 2.6.1.29
   Pyruvate + Putrescine <=> L-Alanine + 4-Aminobutanal  (cytosol)
   Genes: emu:EMQU_2451

14. 4-Aminobutyraldehyde:NAD+ oxidoreductase (rxn33132_c), EC 1.2.1.3
   4-Aminobutanal + H2O + NADP <=> NADPH + 2 H+ + GABA  (cytosol)
   Genes: emu:EMQU_0481

15. 1-pyrroline dehydrogenase (rxn30209_c), EC 1.2.1.-, 1.2.1.19, 1.2.1.3
   H2O + NAD + 4-Aminobutanal <=> NADH + 2 H+ + GABA  (cytosol)
   Genes: emu:EMQU_0481

16. ATP-L-glutamate 5-phosphotransferase (rxn38123_c), EC 2.7.2.11
   ATP + L-Glutamate <=> ADP + L-Glutamyl 5-phosphate  (cytosol)
   Genes: emu:EMQU_2772

17. Glutamate-5-Semialdehyde Dehydrogenase, Glyoxysome (rxn34567_c), EC 1.2.1.41
   L-Glutamyl 5-phosphate + NADPH + H+ => L-Glutamate5-semialdehyde + NADP + Phosphate  (cytosol)
   Genes: emu:EMQU_2773

18. Creatinine iminohydrolase (rxn02090_c), EC 3.5.4.1, 3.5.4.21
   Creatinine + H2O + H+ <=> N-Methylhydantoin + NH3  (cytosol)
   Genes: sfa:Sfla_2548

19. N-Methylimidazolidine-2,4-dione amidohydrolase (ATP-hydrolysing) (rxn02281_c), EC 3.5.2.14
   N-Methylhydantoin + 2 H2O + ATP => N-Carbamoylsarcosine + ADP + Phosphate + 2 H+  (cytosol)
   Genes: emu:EMQU_0249

20. 5-Aminopentanoate:lipoate oxidoreductase (cyclizing) (rxn15368_c), EC 1.21.4.1
   5-Aminopentanoate + (R)-Lipoic acid <=> D-Proline + Dihydrolipoate  (cytosol)
   Genes: emu:EMQU_2449

21. Urea-1-carboxylate amidohydrolase (rxn00002_c), EC 3.5.1.54
   Allophanate + H2O + 3 H+ => 2 CO2 + 2 NH3  (cytosol)
   Genes: ndp:E2C04_14660

22. Creatinine amidohydrolase (rxn01374_c), EC 3.5.2.10
   Creatinine + H2O <=> Creatine  (cytosol)
   Genes: crs:FQB35_12790